A KEGG organism pathway
Organism: Geobacillus sp. C56-T3 (Prokaryotes > Bacteria > Bacilli > Geobacillus)
Genes are placed on KEGG's reference pathway by orthology. The organism may not use every step.

## Reaction sequence 1
Step 1: Pyruvate => (S)-2-Acetolactate. (S)-2-Acetolactate + CO2 <=> 2 Pyruvate (R00226, EC 2.2.1.6). Catalysed by acetolactate synthase I/II/III large subunit: GC56T3_0426, GC56T3_0829, GC56T3_1463; acetolactate synthase I/III small subunit: GC56T3_0830.
Step 2: (S)-2-Acetolactate <=> 3-Hydroxy-3-methyl-2-oxobutanoic acid (R05071, EC 1.1.1.86). Catalysed by ketol-acid reductoisomerase: GC56T3_0832.
Step 3: 3-Hydroxy-3-methyl-2-oxobutanoic acid => (R)-2,3-Dihydroxy-3-methylbutanoate. (R)-2,3-Dihydroxy-3-methylbutanoate + NADP+ <=> 3-Hydroxy-3-methyl-2-oxobutanoic acid + NADPH + H+ (R04440, EC 1.1.1.86). Catalysed by ketol-acid reductoisomerase: GC56T3_0832.
Alternative to steps 2-3: (S)-2-Acetolactate => (R)-2,3-Dihydroxy-3-methylbutanoate. (R)-2,3-Dihydroxy-3-methylbutanoate + NADP+ <=> (S)-2-Acetolactate + NADPH + H+ (R04439, EC 1.1.1.86). Catalysed by ketol-acid reductoisomerase: GC56T3_0832.
Step 4: (R)-2,3-Dihydroxy-3-methylbutanoate => 3-Methyl-2-oxobutanoic acid. (R)-2,3-Dihydroxy-3-methylbutanoate <=> 3-Methyl-2-oxobutanoic acid + H2O (R04441, EC 4.2.1.9). Catalysed by dihydroxy-acid dehydratase: GC56T3_1482, GC56T3_1545.
Step 5: 3-Methyl-2-oxobutanoic acid <=> L-Valine. L-Valine + 2-Oxoglutarate <=> 3-Methyl-2-oxobutanoic acid + L-Glutamate (R01214, EC 2.6.1.42). Catalysed by branched-chain amino acid aminotransferase: GC56T3_0828.
Step 6: New starting compound: 2-Oxobutanoate => (S)-2-Aceto-2-hydroxybutanoate. Pyruvate + 2-Oxobutanoate <=> (S)-2-Aceto-2-hydroxybutanoate + CO2 (R08648, EC 2.2.1.6). Catalysed by acetolactate synthase I/II/III large subunit: GC56T3_0426, GC56T3_0829, GC56T3_1463; acetolactate synthase I/III small subunit: GC56T3_0830.
Step 7: (S)-2-Aceto-2-hydroxybutanoate <=> (R)-3-Hydroxy-3-methyl-2-oxopentanoate (R05069, EC 1.1.1.86). Catalysed by ketol-acid reductoisomerase: GC56T3_0832.
Step 8: (R)-3-Hydroxy-3-methyl-2-oxopentanoate => (R)-2,3-Dihydroxy-3-methylpentanoate. (R)-2,3-Dihydroxy-3-methylpentanoate + NADP+ <=> (R)-3-Hydroxy-3-methyl-2-oxopentanoate + NADPH + H+ (R05068, EC 1.1.1.86). Catalysed by ketol-acid reductoisomerase: GC56T3_0832.
Step 9: (R)-2,3-Dihydroxy-3-methylpentanoate => (S)-3-Methyl-2-oxopentanoic acid. (R)-2,3-Dihydroxy-3-methylpentanoate <=> (S)-3-Methyl-2-oxopentanoic acid + H2O (R05070, EC 4.2.1.9). Catalysed by dihydroxy-acid dehydratase: GC56T3_1482, GC56T3_1545.
Step 10: (S)-3-Methyl-2-oxopentanoic acid <=> L-Isoleucine. L-Isoleucine + 2-Oxoglutarate <=> (S)-3-Methyl-2-oxopentanoic acid + L-Glutamate (R02199, EC 2.6.1.42). Catalysed by branched-chain amino acid aminotransferase: GC56T3_0828.

## Reaction sequence 2
Step 1: Oxaloacetate + Acetyl-CoA => Citrate. Citrate + CoA <=> Acetyl-CoA + H2O + Oxaloacetate (R00351, EC 2.3.3.5). Catalysed by 2-methylcitrate synthase: GC56T3_0757.
Step 2: Citrate => Isocitrate. Citrate <=> cis-Aconitate + H2O (R01325, EC 4.2.1.3). Catalysed by aconitate hydratase A / 2-methylisocitrate dehydratase: GC56T3_2200. Then: Isocitrate <=> cis-Aconitate + H2O (R01900, EC 4.2.1.3). Catalysed by aconitate hydratase A / 2-methylisocitrate dehydratase: GC56T3_2200. Alternatively: Citrate <=> Isocitrate (R01324, EC 4.2.1.3). Catalysed by aconitate hydratase A / 2-methylisocitrate dehydratase: GC56T3_2200.
Step 3: Isocitrate => 2-Oxoglutarate. Isocitrate + NADP+ <=> Oxalosuccinate + NADPH + H+ (R01899, EC 1.1.1.42). Catalysed by isocitrate dehydrogenase: GC56T3_0758. Then: Oxalosuccinate <=> 2-Oxoglutarate + CO2 (R00268, EC 1.1.1.42). Catalysed by isocitrate dehydrogenase: GC56T3_0758. Alternatively: Isocitrate + NADP+ <=> 2-Oxoglutarate + CO2 + NADPH + H+ (R00267, EC 1.1.1.42). Catalysed by isocitrate dehydrogenase: GC56T3_0758.

## Reaction sequence 3
Step 1: L-Glutamate => N-Acetyl-L-glutamate. Acetyl-CoA + L-Glutamate <=> CoA + N-Acetyl-L-glutamate (R00259, EC 2.3.1.1). Catalysed by amino-acid N-acetyltransferase: GC56T3_3292; glutamate N-acetyltransferase / amino-acid N-acetyltransferase: GC56T3_2751.
Step 2: N-Acetyl-L-glutamate => N-Acetyl-L-glutamate 5-phosphate. ATP + N-Acetyl-L-glutamate <=> ADP + N-Acetyl-L-glutamate 5-phosphate (R02649, EC 2.7.2.8). Catalysed by acetylglutamate kinase: GC56T3_2750.
Step 3: N-Acetyl-L-glutamate 5-phosphate => N-Acetyl-L-glutamate 5-semialdehyde. N-Acetyl-L-glutamate 5-semialdehyde + Orthophosphate + NADP+ <=> N-Acetyl-L-glutamate 5-phosphate + NADPH + H+ (R03443, EC 1.2.1.38). Catalysed by N-acetyl-gamma-glutamyl-phosphate reductase: GC56T3_2752.
Step 4: N-Acetyl-L-glutamate 5-semialdehyde => N-Acetylornithine. N-Acetylornithine + 2-Oxoglutarate <=> N-Acetyl-L-glutamate 5-semialdehyde + L-Glutamate (R02283, EC 2.6.1.11). Catalysed by acetylornithine/N-succinyldiaminopimelate aminotransferase: GC56T3_2749.
Step 5: N-Acetylornithine => L-Ornithine. N-Acetylornithine + L-Glutamate <=> L-Ornithine + N-Acetyl-L-glutamate (R02282, EC 2.3.1.35). Catalysed by glutamate N-acetyltransferase / amino-acid N-acetyltransferase: GC56T3_2751.

## Reaction sequence 4
Step 1: 3-Methyl-2-oxobutanoic acid + Acetyl-CoA => alpha-Isopropylmalate. alpha-Isopropylmalate + CoA <=> Acetyl-CoA + 3-Methyl-2-oxobutanoic acid + H2O (R01213, EC 2.3.3.13). Catalysed by 2-isopropylmalate synthase: GC56T3_0833.
Step 2: alpha-Isopropylmalate => (2R,3S)-3-Isopropylmalate. alpha-Isopropylmalate <=> 2-Isopropylmaleate + H2O (R03968, EC 4.2.1.33). Catalysed by 3-isopropylmalate/(R)-2-methylmalate dehydratase large subunit: GC56T3_0835; 3-isopropylmalate/(R)-2-methylmalate dehydratase small subunit: GC56T3_0836. Then: (2R,3S)-3-Isopropylmalate <=> 2-Isopropylmaleate + H2O (R04001, EC 4.2.1.33). Catalysed by 3-isopropylmalate/(R)-2-methylmalate dehydratase large subunit: GC56T3_0835; 3-isopropylmalate/(R)-2-methylmalate dehydratase small subunit: GC56T3_0836.
Step 3: (2R,3S)-3-Isopropylmalate => 4-Methyl-2-oxopentanoate. (2R,3S)-3-Isopropylmalate + NAD+ <=> (2S)-2-Isopropyl-3-oxosuccinate + NADH + H+ (R04426, EC 1.1.1.85). Catalysed by 3-isopropylmalate dehydrogenase: GC56T3_0834. Then: 4-Methyl-2-oxopentanoate + CO2 <=> (2S)-2-Isopropyl-3-oxosuccinate (R01652). Non-enzymatic.

## Reaction sequence 5 (genes listed for only part of it)
Step 1: Pyruvate => (R)-2-Methylmalate. Reaction R07399. No gene is listed for this step.
Step 2: (R)-2-Methylmalate => 2-Methylmaleate. (R)-2-Methylmalate <=> 2-Methylmaleate + H2O (R03896, EC 4.2.1.35). Catalysed by 3-isopropylmalate/(R)-2-methylmalate dehydratase large subunit: GC56T3_0835; 3-isopropylmalate/(R)-2-methylmalate dehydratase small subunit: GC56T3_0836.
Step 3: 2-Methylmaleate => D-erythro-3-Methylmalate. 2-Methylmaleate + H2O <=> D-erythro-3-Methylmalate (R03898, EC 4.2.1.35). Catalysed by 3-isopropylmalate/(R)-2-methylmalate dehydratase large subunit: GC56T3_0835; 3-isopropylmalate/(R)-2-methylmalate dehydratase small subunit: GC56T3_0836.
Step 4: D-erythro-3-Methylmalate => 2-Oxobutanoate. 2-Oxobutanoate + CO2 + NADH + H+ <=> D-erythro-3-Methylmalate + NAD+ (R00994, EC 1.1.1.85). Catalysed by 3-isopropylmalate dehydrogenase: GC56T3_0834.

## Further reactions
L-Aspartate => 4-Phospho-L-aspartate. ATP + L-Aspartate <=> ADP + 4-Phospho-L-aspartate (R00480, EC 2.7.2.4). Catalysed by aspartate kinase: GC56T3_2277, GC56T3_3207.
4-Phospho-L-aspartate => L-Aspartate 4-semialdehyde. L-Aspartate 4-semialdehyde + Orthophosphate + NADP+ <=> 4-Phospho-L-aspartate + NADPH + H+ (R02291, EC 1.2.1.11). Catalysed by aspartate-semialdehyde dehydrogenase: GC56T3_2278.
Links 2-Oxoglutarate + L-Phenylalanine and L-Glutamate + Phenylpyruvate. L-Phenylalanine + 2-Oxoglutarate <=> Phenylpyruvate + L-Glutamate (R00694, EC 2.6.1.1). Catalysed by aspartate aminotransferase: GC56T3_1329.
Links 2-Oxoglutarate + L-Tyrosine and L-Glutamate + 3-(4-Hydroxyphenyl)pyruvate. L-Tyrosine + 2-Oxoglutarate <=> 3-(4-Hydroxyphenyl)pyruvate + L-Glutamate (R00734, EC 2.6.1.1). Catalysed by aspartate aminotransferase: GC56T3_1329.
2-Oxoglutarate => Succinyl-CoA. 2 Reduced ferredoxin + Succinyl-CoA + CO2 + 2 H+ <=> 2 Oxidized ferredoxin + 2-Oxoglutarate + CoA (R01197, EC 1.2.7.11, 1.2.7.3). Catalysed by 2-oxoglutarate/2-oxoacid ferredoxin oxidoreductase subunit alpha: GC56T3_2250; 2-oxoglutarate/2-oxoacid ferredoxin oxidoreductase subunit beta: GC56T3_2249.
2-Oxoglutarate => Succinyl-CoA. 2-Oxoglutarate + CoA + NAD+ <=> Succinyl-CoA + CO2 + NADH + H+ (R08549, EC 1.2.1.105). Catalysed by 2-oxoglutarate dehydrogenase E1 component: GC56T3_2549; dihydrolipoyl dehydrogenase: GC56T3_1111, GC56T3_2512; 2-oxoglutarate dehydrogenase E2 component (dihydrolipoamide succinyltransferase): GC56T3_2548.
2-Oxoadipate => Glutaryl-CoA. 2-Oxoadipate + CoA + NAD+ <=> Glutaryl-CoA + CO2 + NADH + H+ (R01933, EC 1.2.1.-). Catalysed by dihydrolipoyl dehydrogenase: GC56T3_1111, GC56T3_2512; 2-oxoglutarate dehydrogenase E2 component (dihydrolipoamide succinyltransferase): GC56T3_2548.
Pyruvate => Acetyl-CoA. Pyruvate + CoA + NAD+ <=> Acetyl-CoA + CO2 + NADH + H+ (R00209, EC 1.2.1.104). Catalysed by pyruvate dehydrogenase E1 component subunit alpha: GC56T3_2515, GC56T3_3235; pyruvate dehydrogenase E1 component subunit beta: GC56T3_2514, GC56T3_3234; dihydrolipoyl dehydrogenase: GC56T3_1111, GC56T3_2512; pyruvate dehydrogenase E2 component (dihydrolipoyllysine-residue acetyltransferase): GC56T3_2513, GC56T3_2833, GC56T3_3236.
Pyruvate => Acetyl-CoA. 2 Reduced ferredoxin + Acetyl-CoA + CO2 + 2 H+ <=> 2 Oxidized ferredoxin + Pyruvate + CoA (R01196, EC 1.2.7.11). Catalysed by 2-oxoglutarate/2-oxoacid ferredoxin oxidoreductase subunit alpha: GC56T3_2250; 2-oxoglutarate/2-oxoacid ferredoxin oxidoreductase subunit beta: GC56T3_2249.
3-Methyl-2-oxobutanoic acid => 2-Methylpropanoyl-CoA. 3-Methyl-2-oxobutanoic acid + CoA + NAD+ <=> 2-Methylpropanoyl-CoA + CO2 + NADH + H+ (R01210, EC 1.2.1.25). Catalysed by 2-oxoisovalerate dehydrogenase E1 component subunit alpha: GC56T3_1112; 2-oxoisovalerate dehydrogenase E1 component subunit beta: GC56T3_1113; dihydrolipoyl dehydrogenase: GC56T3_1111, GC56T3_2512; 2-oxoisovalerate dehydrogenase E2 component (dihydrolipoyl transacylase): GC56T3_1114.
2-Oxobutanoate <=> (S)-2-Aminobutanoate. (S)-2-Aminobutanoate + 2-Oxoglutarate <=> 2-Oxobutanoate + L-Glutamate (R10991, EC 2.6.1.42). Catalysed by branched-chain amino acid aminotransferase: GC56T3_0828.
(S)-3-Methyl-2-oxopentanoic acid => (S)-2-Methylbutanoyl-CoA. (S)-3-Methyl-2-oxopentanoic acid + CoA + NAD+ <=> (S)-2-Methylbutanoyl-CoA + CO2 + NADH + H+ (R03171, EC 1.2.1.25). Catalysed by 2-oxoisovalerate dehydrogenase E1 component subunit alpha: GC56T3_1112; 2-oxoisovalerate dehydrogenase E1 component subunit beta: GC56T3_1113; dihydrolipoyl dehydrogenase: GC56T3_1111, GC56T3_2512; 2-oxoisovalerate dehydrogenase E2 component (dihydrolipoyl transacylase): GC56T3_1114.
Oxaloacetate <=> L-Aspartate. L-Aspartate + 2-Oxoglutarate <=> Oxaloacetate + L-Glutamate (R00355, EC 2.6.1.1). Catalysed by aspartate aminotransferase: GC56T3_1329.
alpha-Isopropylmalate => (2R,3S)-3-Isopropylmalate. (2R,3S)-3-Isopropylmalate <=> alpha-Isopropylmalate (R10170, EC 4.2.1.33). Catalysed by 3-isopropylmalate/(R)-2-methylmalate dehydratase large subunit: GC56T3_0835; 3-isopropylmalate/(R)-2-methylmalate dehydratase small subunit: GC56T3_0836.
(2R,3S)-3-Isopropylmalate => 4-Methyl-2-oxopentanoate. (2R,3S)-3-Isopropylmalate + NAD+ <=> 4-Methyl-2-oxopentanoate + CO2 + NADH + H+ (R10052, EC 1.1.1.85). Catalysed by 3-isopropylmalate dehydrogenase: GC56T3_0834.
4-Methyl-2-oxopentanoate <=> L-Leucine. L-Leucine + 2-Oxoglutarate <=> 4-Methyl-2-oxopentanoate + L-Glutamate (R01090, EC 2.6.1.42). Catalysed by branched-chain amino acid aminotransferase: GC56T3_0828.
4-Methyl-2-oxopentanoate => 3-Methylbutanoyl-CoA. 4-Methyl-2-oxopentanoate + CoA + NAD+ <=> 3-Methylbutanoyl-CoA + CO2 + NADH + H+ (R01651, EC 1.2.1.25). Catalysed by 2-oxoisovalerate dehydrogenase E1 component subunit alpha: GC56T3_1112; 2-oxoisovalerate dehydrogenase E1 component subunit beta: GC56T3_1113; dihydrolipoyl dehydrogenase: GC56T3_1111, GC56T3_2512; 2-oxoisovalerate dehydrogenase E2 component (dihydrolipoyl transacylase): GC56T3_1114.
2-(2'-Methylthio)ethylmalic acid <=> 3-(2'-Methylthio)ethylmalic acid (R08620, EC 4.2.1.170). Catalysed by 3-isopropylmalate/(R)-2-methylmalate dehydratase large subunit: GC56T3_0835.
Links 2-Oxo-5-methylthiopentanoic acid and Homomethionine. 2-Oxo-5-methylthiopentanoic acid + L-Amino acid <=> Homomethionine + 2-Oxo acid (R08622, EC 2.6.1.-). Catalysed by branched-chain amino acid aminotransferase: GC56T3_0828.
2-(3'-Methylthio)propylmalic acid <=> 3-(3'-Methylthio)propylmalic acid (R08624, EC 4.2.1.170). Catalysed by 3-isopropylmalate/(R)-2-methylmalate dehydratase large subunit: GC56T3_0835.
Links 2-Oxo-6-methylthiohexanoic acid and Dihomomethionine. 2-Oxo-6-methylthiohexanoic acid + L-Amino acid <=> Dihomomethionine + 2-Oxo acid (R08626, EC 2.6.1.-). Catalysed by branched-chain amino acid aminotransferase: GC56T3_0828.
2-(4'-Methylthio)butylmalic acid <=> 3-(4'-Methylthio)butylmalic acid (R08628, EC 4.2.1.170). Catalysed by 3-isopropylmalate/(R)-2-methylmalate dehydratase large subunit: GC56T3_0835.
2-(5'-Methylthio)pentylmalic acid <=> 3-(5'-Methylthio)pentylmalic acid (R08634, EC 4.2.1.170). Catalysed by 3-isopropylmalate/(R)-2-methylmalate dehydratase large subunit: GC56T3_0835.
2-(6'-Methylthio)hexylmalic acid <=> 3-(6'-Methylthio)hexylmalic acid (R08641, EC 4.2.1.170). Catalysed by 3-isopropylmalate/(R)-2-methylmalate dehydratase large subunit: GC56T3_0835.
2-(7'-Methylthio)heptylmalic acid <=> 3-(7'-Methylthio)heptylmalic acid (R08645, EC 4.2.1.170). Catalysed by 3-isopropylmalate/(R)-2-methylmalate dehydratase large subunit: GC56T3_0835.

The pathway described above: 2-Oxocarboxylic acid metabolism - Geobacillus sp. C56-T3
KEGG pathway gct01210
Class: Pathway map

2-Oxocarboxylic acids, also called 2-oxo acids and alpha-keto acids, are the most elementary set of metabolites that includes pyruvate (2-oxopropanoate), 2-oxobutanoate, oxaloacetate (2-oxosuccinate) and 2-oxoglutarate. This diagram illustrates the architecture of chain extension and modification reaction modules for 2-oxocarboxylic acids. The chain extension module RM001 is a tricarboxylic pathway where acetyl-CoA derived carbon is used to extend the chain length by one. The chain modification modules RM002 (including RM032) and RM033, together with a reductive amination step (RC00006 or RC00036), generate basic and branched-chain amino acids, respectively. The modification module RM030 is used in the biosynthesis of glucosinolates, a class of plant secondary metabolites, for conversion to oxime followed by addition of thio-glucose moiety. Furthermore, the chain extension from 2-oxoadipate to 2-oxosuberate is followed by coenzyme B biosynthesis in methonogenic archaea.

## Modules complete in this genome
Valine/isoleucine biosynthesis, pyruvate => valine / 2-oxobutanoate => isoleucine (M00019)
Ornithine biosynthesis, glutamate => ornithine (M00028)
Citrate cycle, first carbon oxidation, oxaloacetate => 2-oxoglutarate (M00010)
Citrate cycle, second carbon oxidation, 2-oxoglutarate => oxaloacetate (M00011)
Leucine biosynthesis, 2-oxoisovalerate => 2-oxoisocaproate (M00432)
Pyruvate oxidation, pyruvate => acetyl-CoA (M00307)
